One subsystem of Path2Models BMID000000140705, a genome-scale metabolic model of Meiothermus ruber (strain ATCC 35948 / DSM 1279 / VKM B-1258 / 21): 28 reactions and 58 genes.
The model assigns no subsystems; reactions are grouped by the KEGG pathway of their KEGG reaction, so a group may be only a fragment of its pathway. Arrows are two-way because the pipeline did not curate directions.

1. D-fructose-1,6-bisphosphate D-glyceraldehyde-3-phosphate-lyase (glycerone-phosphate-forming), EC 4.1.2.13
   D-fructofuranose 1,6-bisphosphate(4-) ⇌ D-glyceraldehyde 3-phosphate + glycerone phosphate  (intracellular)
   Genes: Mrub_1277 or Mrub_2873 or MetaCyc_GI6U_2924_MONOMER
   KEGG R01068, R01070

2. ATP:D-fructose-6-phosphate 1-phosphotransferase, EC 2.7.1.11
   H(+) + D-fructofuranose 1,6-bisphosphate(4-) + ADP ⇌ ATP + beta-D-fructofuranose 6-phosphate(2-)  (intracellular)
   Genes: Mrub_0615 or Mrub_1639 or MetaCyc_GI6U_1304_MONOMER or MetaCyc_GI6U_627_MONOMER
   KEGG R00756, R04779

3. D-Fructose-1,6-bisphosphate 1-phosphohydrolase, EC 3.1.3.11
   H2O + D-fructofuranose 1,6-bisphosphate(4-) ⇌ beta-D-fructofuranose 6-phosphate(2-) + phosphate  (intracellular)
   Genes: Mrub_1639 or Mrub_0615 or MetaCyc_GI6U_1679_MONOMER
   KEGG R00762, R04780

4. O-phospho-L-serine phosphohydrolase, EC 3.1.3.2, 3.1.3.26, 3.1.3.3, 3.1.3.8
   H2O + O-phospho-L-serine ⇌ L-serine + phosphate  (intracellular)
   Genes: Mrub_0125
   KEGG R00582

5. L-Serine:glyoxylate aminotransferase, EC 2.6.1.45
   L-serine + glyoxylate ⇌ glycine + 3-hydroxypyruvate  (intracellular)
   Genes: Mrub_0738 or Mrub_2910 or MetaCyc_GI6U_175_MONOMER
   KEGG R00588

6. 5,10-Methylenetetrahydrofolate:glycine hydroxymethyltransferase, EC 2.1.2.1
   (6R)-5,10-methylenetetrahydrofolate + H2O + glycine ⇌ L-serine + (6S)-5,6,7,8-tetrahydrofolate  (intracellular)
   Genes: Mrub_2910 or Mrub_1712 or MetaCyc_GI6U_2961_MONOMER
   KEGG R00945

7. 5,10-methylenetetrahydromethanopterin:glycine hydroxymethyltransferase, EC 2.1.2.-, 2.1.2.1
   H2O + glycine + 5,10-methylenetetrahydromethanopterin(3-) ⇌ L-serine + 5,6,7,8-tetrahydromethanopterin(3-)  (intracellular)
   Genes: Mrub_2910
   KEGG R09099

8. carbon monoxide dehydrogenase/acetyl-CoA synthase (CODH/ACS), EC 1.2.7.4, 1.2.99.2, 2.1.1.245, 2.3.1.-, 2.3.1.169
   H(+) + acetyl-CoA(4-) + 5,6,7,8-tetrahydromethanopterin(3-) ⇌ CoA + 5-methyl-5,6,7,8-tetrahydromethanopterin + carbon monoxide(1+)  (intracellular)
   Genes: Mrub_1378 or Mrub_1379 or Mrub_1380 or Mrub_1525 or Mrub_1527
   KEGG R09096

9. carbon-monoxide,water:ferredoxin oxidoreductase, EC 1.2.7.4
   CO(2) + reduced ferredoxin ⇌ oxidized ferredoxin + H2O + carbon monoxide(1+)  (intracellular)
   Genes: Mrub_1378 or Mrub_1379 or Mrub_1380 or Mrub_1525 or Mrub_1527
   KEGG R07157

10. pyruvate:ferredoxin 2-oxidoreductase (CoA-acetylating), EC 1.2.7.-, 1.2.7.1
   H(+) + CO(2) + reduced ferredoxin + acetyl-CoA(4-) ⇌ CoA + oxidized ferredoxin + pyruvate  (intracellular)
   Genes: Mrub_0476 or Mrub_0477 or Mrub_1516 or Mrub_1517 or Mrub_1532 or Mrub_2322 or Mrub_2323
   KEGG R01196

11. ATP:pyruvate,water phosphotransferase, EC 2.7.9.2
   H2O + pyruvate + ATP ⇌ 2 H(+) + AMP + phosphoenolpyruvate + phosphate  (intracellular)
   Genes: Mrub_2577 or Mrub_0004 or MetaCyc_GI6U_2623_MONOMER
   KEGG R00199

12. 2-phospho-D-glycerate hydro-lyase (phosphoenolpyruvate-forming), EC 4.2.1.11
   H2O + phosphoenolpyruvate ⇌ 2-phospho-D-glycerate  (intracellular)
   Genes: Mrub_0003 or MetaCyc_GI6U_3_MONOMER
   KEGG R00658

13. 2-Phospho-D-glycerate 2,3-phosphomutase, EC 5.4.2.1, 5.4.2.4
   3-phospho-D-glycerate ⇌ 2-phospho-D-glycerate  (intracellular)
   Genes: Mrub_0074 or Mrub_0234 or Mrub_0466 or Mrub_2906 or MetaCyc_GI6U_74_MONOMER or MetaCyc_GI6U_236_MONOMER or MetaCyc_GI6U_2957_MONOMER or MetaCyc_GI6U_475_MONOMER
   KEGG R01518

14. ATP:(R)-glycerate 2-phosphotransferase, EC 2.7.1.165, 2.7.1.31
   H(+) + 2-phospho-D-glycerate + ADP ⇌ D-glycerate + ATP  (intracellular)
   Genes: MetaCyc_GI6U_1045_MONOMER
   KEGG R08572

15. D-Glycerate:NAD+ 2-oxidoreductase, EC 1.1.1.26, 1.1.1.29, 1.1.1.79, 1.1.1.81
   H(+) + NADH(2-) + 3-hydroxypyruvate ⇌ D-glycerate + NAD(+)  (intracellular)
   Genes: Mrub_2759
   KEGG R01388

16. (S)-malate:NAD+ oxidoreductase, EC 1.1.1.299, 1.1.1.37, 1.1.1.38
   H(+) + NADH(2-) + oxaloacetate ⇌ NAD(+) + (S)-malate  (intracellular)
   Genes: Mrub_0978 or MetaCyc_GI6U_2608_MONOMER
   KEGG R00342

17. (S)-Malate:CoA ligase (ADP-forming), EC 6.2.1.9
   CoA + ATP + (S)-malate ⇌ (S)-malyl-CoA + ADP + phosphate  (intracellular)
   Genes: MetaCyc_GI6U_1398_MONOMER
   KEGG R01256

18. (3S)-3-carboxy-3-hydroxypropanoyl-CoA glyoxylate-lyase (acetyl-CoA-forming), EC 4.1.3.24
   acetyl-CoA(4-) + glyoxylate ⇌ (S)-malyl-CoA  (intracellular)
   KEGG R00473

19. 3-Phospho-D-glycerate:NAD+ 2-oxidoreductase, EC 1.1.1.95
   H(+) + NADH(2-) + 3-phospho-hydroxypyruvate ⇌ 3-phospho-D-glycerate + NAD(+)  (intracellular)
   Genes: Mrub_0173 or MetaCyc_GI6U_174_MONOMER
   KEGG R01513

20. Formate:NAD+ oxidoreductase, EC 1.2.1.2
   formate + NAD(+) ⇌ NADH(2-) + CO(2)  (intracellular)
   Genes: MetaCyc_GI6U_1956_MONOMER
   KEGG R00519

21. phosphate:oxaloacetate carboxy-lyase (adding phosphate;phosphoenolpyruvate-forming), EC 4.1.1.31
   H(+) + oxaloacetate + phosphate ⇌ CO(2) + H2O + phosphoenolpyruvate  (intracellular)
   Genes: Mrub_0994 or Mrub_2799
   KEGG R00345

22. formate:NADP+ oxidoreductase, EC 1.2.1.2, 1.2.1.43
   formate + NADP(+) ⇌ CO(2) + NADPH  (intracellular)
   KEGG R00134

23. (R)-2-phospho-3-sulfolactate phosphohydrolase, EC 3.1.3.71
   (2R)-2-O-phosphonato-3-sulfonatolactate(4-) + H2O ⇌ (R)-3-sulfolactate + phosphate  (intracellular)
   Genes: Mrub_2128 or MetaCyc_GI6U_2172_MONOMER
   KEGG R05789

24. acetyl-CoA:phosphate acetyltransferase, EC 2.3.1.8
   CoA + acetyl phosphate(2-) ⇌ acetyl-CoA(4-) + phosphate  (intracellular)
   KEGG R00230

25. Acetate:CoA ligase (AMP-forming), EC 6.2.1.1
   diphosphate(3-) + AMP + acetyl-CoA(4-) ⇌ CoA + acetate + ATP  (intracellular)
   Genes: Mrub_1300 or Mrub_1301 or Mrub_1302 or Mrub_2222 or MetaCyc_GI6U_1329_MONOMER or MetaCyc_GI6U_1331_MONOMER
   KEGG R00235

26. ATP:acetate phosphotransferase, EC 2.7.2.1, 2.7.2.15
   acetyl phosphate(2-) + ADP ⇌ acetate + ATP  (intracellular)
   Genes: MetaCyc_GI6U_1161_MONOMER
   KEGG R00315

27. S-(hydroxymethyl)glutathione synthase, EC 4.4.1.22
   formaldehyde + glutathione ⇌ S-(hydroxymethyl)glutathione(1-)  (intracellular)
   KEGG R06982

28. 3-Phosphoserine:2-oxoglutarate aminotransferase, EC 2.6.1.52
   2-oxoglutarate + O-phospho-L-serine ⇌ 3-phospho-hydroxypyruvate + L-glutamate  (intracellular)
   KEGG R04173

Subsystem: Methane metabolism